heme b biosynthesis II (oxygen-independent) in Stanieria cyanosphaera
Subsystem of Stanieria-Cyanosphaera (paromita98/RECONSTRUCTION-OF-GENOME-SCALE-METABOLIC-MODEL), a genome-scale metabolic model of Stanieria cyanosphaera. It holds 3 reactions and 1 gene.

1. Uroporphyrinogen-III carboxy-lyase, EC 4.1.1.37
   4 H+ + UroporphyrinogenIII => 4 CO2 + CoproporphyrinogenIII  (cytosol)
   Genes: NC_019748_1_2074116_2073103

2. coproporphyrinogen-III:S-adenosyl-L-methionine oxidoreductase(decarboxylating), EC 1.3.98.3
   2 S-Adenosyl-L-methionine + CoproporphyrinogenIII => 2 CO2 + 2 L-Methionine + ProtoporphyrinogenIX + 2 5'-Deoxyadenosine  (cytosol)

3. Uroporphyrinogen I carboxy-lyase, EC 4.1.1.37
   4 H+ + UroporphyrinogenI => 4 CO2 + CoproporphyrinogenI  (cytosol)
   Genes: NC_019748_1_2074116_2073103